One subsystem of GCA_010120595.1 (dienerlab/2026_strain_course), a genome-scale metabolic model of an organism or community that the file does not name: 3 reactions and 1 gene.

- H+ + NADH + Maleylacetate -> NAD + 3-Oxoadipate in the cytosol. 3-oxoadipate:NAD+ oxidoreductase (EC 1.3.1.32), encoded by CP038020_1_1807. KEGG R02988; MetaNetX MNXR107871.
- H+ + NADPH + Maleylacetate -> NADP + 3-Oxoadipate in the cytosol. 3-oxoadipate:NADP+ oxidoreductase (EC 1.3.1.32), encoded by CP038020_1_1807. KEGG R02989; MetaNetX MNXR107872.
- H+ + NADH + 5-Methylmaleylacetate -> NAD + 2-Methyl-3-oxoadipate in the cytosol. maleylacetate reductase (EC 1.3.1.32), encoded by CP038020_1_1807.

Subsystem: 4-aminophenol degradation